# Nucleotide excision repair - Staphylococcus aureus subsp. aureus USA300_TCH1516 (CA-MRSA)
KEGG pathway sax03420
Organism: Staphylococcus aureus subsp. aureus USA300_TCH1516 (CA-MRSA) (Prokaryotes > Bacteria > Bacilli > Staphylococcus)
Projected from a reference pathway through KEGG orthologs, so not all of it need apply to this organism.
Class: Genetic Information Processing > Replication and repair

Genes
* mfd (USA300HOU_0497): transcription-repair coupling factor helicase [K03723; EC 5.6.2.4]
* uvrA (USA300HOU_0787): excision endonuclease subunit UvrA [K03701]
* uvrB (USA300HOU_0786): excision endonuclease subunit UvrB [K03702]
* uvrC (USA300HOU_1082): excinuclease ABC subunit UvrC [K03703]
* pcrA (USA300HOU_1906): ATP-dependent DNA helicase PcrA [K03657; EC 5.6.2.4]
* polA (USA300HOU_1677): DNA-directed DNA polymerase I [K02335; EC 2.7.7.7]
* USA300HOU_1905: DNA ligase (NAD(+)) [K01972; EC 6.5.1.2]
